One subsystem of C_acetobutylicum (DriesClose/Validation-PaRMMoSaHN), a genome-scale metabolic model of an organism or community that the file does not name: 10 reactions and 11 genes.

1. hydrogen-carbonate:L-glutamine amido-ligase (ADP-forming, carbamate-phosphorylating), EC 6.3.5.5, 2.7.2.9
   H2O + 2 ATP + L-Glutamine + H2CO3 -> Phosphate + 2 H+ + 2 ADP + L-Glutamate + Carbamoylphosphate  (cytosol)
   Genes: BCPNCO_13450 and BCPNCO_13455
   KEGG R00575; MetaNetX MNXR96485

2. Acetyl-CoA:L-glutamate N-acetyltransferase, EC 2.3.1.1
   L-Glutamate + Acetyl-CoA -> H+ + CoA + N-Acetyl-L-glutamate  (cytosol)
   Genes: BCPNCO_12240 or BCPNCO_15425
   KEGG R00259; MetaNetX MNXR95259

3. ATP:N-acetyl-L-glutamate 5-phosphotransferase, EC 2.7.2.8
   ATP + N-Acetyl-L-glutamate <-> ADP + n-acetylglutamyl-phosphate  (cytosol)
   Genes: BCPNCO_12230
   KEGG R02649; MetaNetX MNXR95256

4. N-acetyl-L-glutamate-5-semialdehyde:NADP+ 5-oxidoreductase (phosphrylating), EC 1.2.1.38
   Phosphate + NADP + 2-Acetamido-5-oxopentanoate <-> H+ + NADPH + n-acetylglutamyl-phosphate  (cytosol)
   Genes: BCPNCO_12235
   KEGG R03443; MetaNetX MNXR95530

5. N2-Acetyl-L-ornithine:2-oxoglutarate aminotransferase, EC 2.6.1.11, 2.6.1.69
   2-Oxoglutarate + N-Acetylornithine <-> L-Glutamate + 2-Acetamido-5-oxopentanoate  (cytosol)
   Genes: BCPNCO_02075 or BCPNCO_12225
   KEGG R02283; MetaNetX MNXR95388

6. N2-Acetyl-L-ornithine amidohydrolase, EC 3.5.1.16
   H2O + N-Acetylornithine <-> Acetate + Ornithine  (cytosol)
   Genes: BCPNCO_16020
   KEGG R00669; MetaNetX MNXR95377

7. N-acetyl-L-citrulline amidohydrolase, EC 3.5.1.16
   H2O + N-Acetyl-L-citrulline <-> Acetate + Citrulline  (cytosol)
   Genes: BCPNCO_16020

8. L-Citrulline:L-aspartate ligase (AMP-forming), EC 6.3.4.5
   ATP + L-Aspartate + Citrulline -> PPi + 2 H+ + AMP + L-Argininosuccinate  (cytosol)
   Genes: BCPNCO_05150
   MetaNetX MNXR95949

9. 2-(Nomega-L-arginino)succinate arginine-lyase (fumarate-forming), EC 4.3.2.1
   L-Argininosuccinate <-> Fumarate + L-Arginine  (cytosol)
   Genes: BCPNCO_05155
   MetaNetX MNXR95948

10. rxn07456, EC 6.3.5.5, 2.7.2.9
   NH3 + 2 ATP + H2CO3 -> Phosphate + 2 H+ + 2 ADP + Carbamoylphosphate  (cytosol)
   Genes: BCPNCO_13450 and BCPNCO_13455
   KEGG R07641; MetaNetX MNXR96486

Genes: BCPNCO_12240, BCPNCO_15425, BCPNCO_13450, BCPNCO_13455, BCPNCO_16020, BCPNCO_05155, BCPNCO_05150, BCPNCO_02075, BCPNCO_12225, BCPNCO_12230, BCPNCO_12235

Subsystem: L-arginine biosynthesis III (via N-acetyl-L-citrulline)